Cardiolipin Biosynthesis CL(14:1(11Z)/16:1(9Z)/16:1(9Z)/18:1(9Z)) (PW010172)

Organism: Saccharomyces cerevisiae S288C
Source: YMDB

Reactions of these enzymes among the pathway's metabolites:
1. PA(14:1(11Z)/16:1(9Z)) + Hydrogen Ion + Cytidine triphosphate => Pyrophosphate + CDP-DG(14:1(11Z)/16:1(9Z)); enzyme: Phosphatidate cytidylyltransferase (CDS1), Phosphatidate cytidylyltransferase, mitochondrial (TAM41)
2. CDP-DG(14:1(11Z)/16:1(9Z)) + Glycerol 3-phosphate => PGP(14:1(11Z)/16:1(9Z)) + Hydrogen Ion + Cytidine monophosphate; enzyme: CDP-diacylglycerol--glycerol-3-phosphate 3-phosphatidyltransferase (PGS1)
3. PGP(14:1(11Z)/16:1(9Z)) + Water => Phosphate + PG(14:1(11Z)/16:1(9Z)); enzyme: Phosphatidylglycerophosphatase GEP4, mitochondrial (GEP4)
4. PG(14:1(11Z)/16:1(9Z)) + CDP-DG(16:1(9Z)/18:1(9Z)) => Cytidine monophosphate + Hydrogen Ion + CL(14:1(11Z)/16:1(9Z)/16:1(9Z)/18:1(9Z)); enzyme: Cardiolipin synthase (CRD1)
5. CL(14:1(11Z)/16:1(9Z)/16:1(9Z)/18:1(9Z)) => 1-MLCL(0:0/16:0/16:0/16:0); enzyme: Cld1p (N1P9W4)
6. 2-MLCL(16:0/16:0/16:0/0:0) => CL(14:1(11Z)/16:1(9Z)/16:1(9Z)/18:1(9Z)); enzyme: Taz1p (N1NWI7)

Proteins:
Probable 1-acyl-sn-glycerol-3-phosphate acyltransferase (SLC1, YDL052C, P33333); Glycerol-3-phosphate O-acyltransferase 1 (GPT1, YBL011W, P32784); Glycerol-3-phosphate O-acyltransferase 2 (GPT2, YKR067W, P36148); Lysophospholipid acyltransferase (ALE1, YOR175C, Q08548); CDP-diacylglycerol--glycerol-3-phosphate 3-phosphatidyltransferase (PGS1, YCL004W, P25578); Phosphatidate cytidylyltransferase (CDS1, YBR029C, P38221); Cardiolipin synthase (CRD1, YDL142C, Q07560); Lipase 5 (TGL5, YOR081C, Q12043); Lipase 4 (TGL4, YKR089C, P36165); Phosphatidylglycerophosphatase GEP4, mitochondrial (GEP4, YHR100C, P38812); Taz1p (N1NWI7); Cld1p (N1P9W4); Mitochondrial distribution and morphology protein 35 (MDM35, YKL053C-A, O60200); Mitochondrial distribution and morphology protein 10 (MDM10, YAL010C, P18409); Maintenance of mitochondrial morphology protein 1 (MMM1, YLL006W, P41800); Mitochondrial distribution and morphology protein 34 (MDM34, YGL219C, P53083); Phosphatidate cytidylyltransferase, mitochondrial (TAM41, YGR046W, P53230); Protein UPS1, mitochondrial (UPS1, YLR193C, Q05776); Lysophosphatidic acid:oleoyl-CoA acyltransferase 1 (LOA1, YPR139C, Q06508); Mitochondrial distribution and morphology protein 12 (MDM12, YOL009C, Q92328)

Metabolites:
Coenzyme A; Glycerol 3-phosphate; Pyrophosphate; LPA(16:0/0:0); Cytidine triphosphate; Palmityl-CoA; Dihydroxyacetone phosphate; Cytidine monophosphate; NADPH; NADP; hexadec-2-enoyl-CoA; palmitoyl-CoA; hydron; water; phosphate; PA(16:0/16:1(9Z)); CL(14:1(11Z)/16:1(9Z)/16:1(9Z)/18:1(9Z)); 1-MLCL(0:0/16:0/16:0/16:0); 2-MLCL(16:0/16:0/16:0/0:0); CDP-DG(14:1(11Z)/16:1(9Z)); CDP-DG(16:1(9Z)/18:1(9Z)); PA(14:1(11Z)/16:1(9Z)); PGP(14:1(11Z)/16:1(9Z)); PG(14:1(11Z)/16:1(9Z)); Glycerone phosphate